# De Novo Triacylglycerol Biosynthesis TG(16:0/20:3(5Z,8Z,11Z)/20:3(5Z,8Z,11Z)) (SMP0065367, PW066377)

Organism: Mus musculus
Category: Metabolite Pathway / Metabolic
Propagated by homology from SMP0017885

## Reactions and transport
1. NADH + Dihydroxyacetone phosphate + Hydrogen Ion => NAD + Glycerol 3-phosphate; catalyst: Glycerol-3-phosphate dehydrogenase [NAD(+)], cytoplasmic (Gpd1)
2. Palmityl-CoA + Glycerol 3-phosphate => Coenzyme A + LPA(16:0/0:0); catalyst: Glycerol-3-phosphate acyltransferase 1, mitochondrial (Gpam)
3. Transport: LPA(16:0/0:0) [Mitochondrial Outer Membrane] => LPA(16:0/0:0) [Endoplasmic Reticulum Membrane]
4. LPA(16:0/0:0) + Meadoyl-CoA => Coenzyme A + PA(16:0/20:3(5Z,8Z,11Z)); catalyst: 1-acyl-sn-glycerol-3-phosphate acyltransferase beta (Agpat2)
5. Water + PA(16:0/20:3(5Z,8Z,11Z)) => DG(16:0/20:3(5Z,8Z,11Z)/0:0) + Phosphate; catalyst: Phosphatidate phosphatase LPIN1 (Lpin1)
6. Meadoyl-CoA + DG(16:0/20:3(5Z,8Z,11Z)/0:0) => TG(16:0/20:3(5Z,8Z,11Z)/20:3(5Z,8Z,11Z)) + Coenzyme A; catalyst: Diacylglycerol O-acyltransferase 1 (Dgat1)

## Linked pathways
Glycolysis via Dihydroxyacetone phosphate

## Proteins
Diacylglycerol O-acyltransferase 1 (Dgat1, Q9Z2A7); Glycerol-3-phosphate acyltransferase 1, mitochondrial (Gpam, Q61586); Phosphatidate phosphatase LPIN1 (Lpin1, Q91ZP3); 1-acyl-sn-glycerol-3-phosphate acyltransferase beta (Agpat2, Q8K3K7); Glycerol-3-phosphate dehydrogenase [NAD(+)], cytoplasmic (Gpd1, P13707)

## Metabolites
Coenzyme A; DG(16:0/20:3(5Z,8Z,11Z)/0:0); Dihydroxyacetone phosphate; Glycerol 3-phosphate; Hydrogen Ion; LPA(16:0/0:0); Meadoyl-CoA; NAD; NADH; PA(16:0/20:3(5Z,8Z,11Z)); Palmityl-CoA; Phosphate; TG(16:0/20:3(5Z,8Z,11Z)/20:3(5Z,8Z,11Z)); Water

## Description
A triglyceride (TG, triacylglycerol, TAG, or triacylglyceride) is an ester derived from glycerol and three fatty acids. Triglycerides are the main constituents of body fat in humans and other animals, as well as vegetable fat. They are also present in the blood to enable the bidirectional transference of adipose fat and blood glucose from the liver, and are a major component of human skin oils (Wikipedia). De novo biosynthesis of triglycerides is also known as the phosphatidic acid pathway, and it is mainly associated with the liver and adipose tissue. All membrane-localized enzymes are coloured dark green in the image. First, dihydroxyacetone phosphate (or glycerone phosphate) from glycolysis is used by the cytosolic enzyme glycerol-3-phosphate dehydrogenase [NAD(+)] to synthesize sn-glycerol 3-phosphate. Second, the mitochondrial outer membrane enzyme glycerol-3-phosphate acyltransferase esterifies an acyl-group to the sn-1 position of sn-glycerol 3-phosphate to form 1-acyl-sn-glycerol 3-phosphate (lysophosphatidic acid or LPA). The next three steps are localized to the endoplasmic reticulum membrane. The enzyme 1-acyl-sn-glycerol-3-phosphate acyltransferase converts LPA into phosphatidic acid (1,2-diacyl-sn-glycerol 3-phosphate) by esterifying an acyl-group to the sn-2 position of the glycerol backbone. Next, magnesium-dependent phosphatidate phosphatase catalyzes the conversion of phosphatidic acid into diacylglycerol. Last, the enzyme diacylglycerol O-acyltransferase synthesizes triacylglycerol from diacylglycerol and a fatty acyl-CoA.

## References
PMID 8944226, PMID 3027100, PMID 3755721, PMID 3015943, PMID 11792863, PMID 11138012, PMID 16141072